Pathway: Degradation of aromatic compounds - Orcinus orca (killer whale)
KEGG pathway oor01220
Organism: Orcinus orca (killer whale) (Eukaryotes > Animals > Mammals > Artiodactyla)
Derived from the reference map by orthology, which does not show that the pathway is active here.
Class: Pathway map

Microorganisms are known to be capable of degrading diverse chemical substances including man-made chemicals in the environment that are mostly aromatic compounds. This diagram illustrates combination patterns of reaction modules for biodegradation of aromatic compounds, consisting of three main types of ring dihydroxylation modules, followed by meta- or ortho-cleavage modules, together with an optional preprocessing module for converting methyl group to carboxyl group on the aromatic ring.

Reactions
epsilon-Caprolactone => 6-Hydroxyhexanoic acid. epsilon-Caprolactone + H2O <=> 6-Hydroxyhexanoic acid (R03751, EC 3.1.1.17). Catalysed by gluconolactonase: RGN (101276637).
6-Hydroxyhexanoic acid => Adipate semialdehyde. 6-Hydroxyhexanoic acid + NADP+ <=> Adipate semialdehyde + NADPH + H+ (R05231, EC 1.1.1.2). Catalysed by alcohol dehydrogenase (NADP+): AKR1A1 (101275575), 125964897.
1-Hydroxymethylnaphthalene => 1-Naphthaldehyde. 1-Hydroxymethylnaphthalene + NAD+ <=> 1-Naphthaldehyde + NADH + H+ (R06917, EC 1.1.1.1). Catalysed by S-(hydroxymethyl)glutathione dehydrogenase / alcohol dehydrogenase: 101275557, 101282535.
(2-Naphthyl)methanol => 2-Naphthaldehyde. (2-Naphthyl)methanol + NAD+ <=> 2-Naphthaldehyde + NADH + H+ (R06927, EC 1.1.1.1). Catalysed by S-(hydroxymethyl)glutathione dehydrogenase / alcohol dehydrogenase: 101275557, 101282535.
